A KEGG organism pathway
Organism: Ruegeria sp. AD91A (Prokaryotes > Bacteria > Alphaproteobacteria > Ruegeria)
Genes are placed on KEGG's reference pathway by orthology. The organism may not use every step.

[Reactions]
Benzene-1,2,4-triol => 2-Maleylacetate. Benzene-1,2,4-triol + Oxygen <=> 2-Maleylacetate (R03891, EC 1.13.11.37). Catalysed by hydroxyquinol 1,2-dioxygenase: D1823_11360.
2,5-Dichloro-carboxymethylenebut-2-en-4-olide => 2,5-Dichloro-4-oxohex-2-enedioate. 2,5-Dichloro-carboxymethylenebut-2-en-4-olide + H2O <=> 2,5-Dichloro-4-oxohex-2-enedioate (R06835, EC 3.1.1.45). Catalysed by carboxymethylenebutenolidase: D1823_11415.
Chloroacetic acid => Glycolate. Chloroacetic acid + H2O <=> Glycolate + Hydrochloric acid (R05287, EC 3.8.1.2). Catalysed by 2-haloacid dehalogenase: D1823_10175, D1823_10350.
cis-2-Chloro-4-carboxymethylenebut-2-en-1,4-olide => 2-Chloromaleylacetate. cis-2-Chloro-4-carboxymethylenebut-2-en-1,4-olide + H2O <=> 2-Chloromaleylacetate (R05511, EC 3.1.1.45). Catalysed by carboxymethylenebutenolidase: D1823_11415.
trans-4-Carboxymethylenebut-2-en-4-olide => 2-Maleylacetate. trans-4-Carboxymethylenebut-2-en-4-olide + H2O <=> 2-Maleylacetate (R06838, EC 3.1.1.45). Catalysed by carboxymethylenebutenolidase: D1823_11415.
cis-4-Carboxymethylenebut-2-en-4-olide => 2-Maleylacetate. cis-4-Carboxymethylenebut-2-en-4-olide + H2O <=> 2-Maleylacetate (R03893, EC 3.1.1.45). Catalysed by carboxymethylenebutenolidase: D1823_11415.
3-Chloro-cis,cis-muconate => Protoanemonin. 3-Chloro-cis,cis-muconate <=> Protoanemonin + Hydrochloric acid + CO2 (R05390, EC 5.5.1.1). Catalysed by muconate cycloisomerase: D1823_20615.
Protoanemonin => cis-Acetylacrylate. Protoanemonin + H2O <=> cis-Acetylacrylate (R05510, EC 3.1.1.45). Catalysed by carboxymethylenebutenolidase: D1823_11415.
2,3,5-Trichlorodienelactone => 2,3,5-Trichloromaleylacetate. 2,3,5-Trichlorodienelactone + H2O <=> 2,3,5-Trichloromaleylacetate (R09136, EC 3.1.1.45). Catalysed by carboxymethylenebutenolidase: D1823_11415.

This pathway is Chlorocyclohexane and chlorobenzene degradation - Ruegeria sp. AD91A.
KEGG pathway rua00361
Class: Metabolism > Xenobiotics biodegradation and metabolism
